A KEGG organism pathway
Organism: Streptomyces sp. Go40/10 (Prokaryotes > Bacteria > Actinomycetota > Streptomyces)
Projected from a reference pathway through KEGG orthologs, so not all of it need apply to this organism.
Only part of this genome's gene assignments is listed here.

[Reaction sequence 1]
1. Ammonia => L-Glutamine. ATP + L-Glutamate + Ammonia <=> ADP + Orthophosphate + L-Glutamine (R00253, EC 6.3.1.2). Catalysed by glutamine synthetase: KBP30_07340, glnA (KBP30_28505), KBP30_28640, glnA (KBP30_28690), KBP30_32125.
2. L-Glutamine => Carbamoyl phosphate. 2 ATP + L-Glutamine + HCO3- + H2O <=> 2 ADP + Orthophosphate + L-Glutamate + Carbamoyl phosphate (R00575, EC 6.3.5.5). Catalysed by carbamoyl-phosphate synthase large subunit: carB (KBP30_09600), carB (KBP30_32915); carbamoyl-phosphate synthase small subunit: carA (KBP30_09595), carA (KBP30_32910).
3. Carbamoyl phosphate => L-Citrulline. Carbamoyl phosphate + L-Ornithine <=> Orthophosphate + L-Citrulline (R01398, EC 2.1.3.3). Catalysed by ornithine carbamoyltransferase: argF (KBP30_11250).
4. L-Citrulline => N-(L-Arginino)succinate. ATP + L-Citrulline + L-Aspartate <=> AMP + Diphosphate + N-(L-Arginino)succinate (R01954, EC 6.3.4.5). Catalysed by argininosuccinate synthase: KBP30_32400.
5. N-(L-Arginino)succinate => L-Arginine. N-(L-Arginino)succinate <=> Fumarate + L-Arginine (R01086, EC 4.3.2.1). Catalysed by argininosuccinate lyase: argH (KBP30_28220), argH (KBP30_32405).
6. L-Arginine => CO2 + Ammonia. L-Arginine + 2 H2O <=> L-Ornithine + CO2 + 2 Ammonia (R13308, EC 3.5.3.27). Catalysed by arginine dihydrolase: KBP30_34310.

[Reaction sequence 2]
1. L-Glutamate => N-Acetyl-L-glutamate. Acetyl-CoA + L-Glutamate <=> CoA + N-Acetyl-L-glutamate (R00259, EC 2.3.1.1). Catalysed by N-acetylglutamate synthase: KBP30_15590.
2. N-Acetyl-L-glutamate => N-Acetyl-L-glutamate 5-phosphate. ATP + N-Acetyl-L-glutamate <=> ADP + N-Acetyl-L-glutamate 5-phosphate (R02649, EC 2.7.2.8). Catalysed by acetylglutamate kinase: argB (KBP30_32310).
3. N-Acetyl-L-glutamate 5-phosphate => N-Acetyl-L-glutamate 5-semialdehyde. N-Acetyl-L-glutamate 5-semialdehyde + Orthophosphate + NADP+ <=> N-Acetyl-L-glutamate 5-phosphate + NADPH + H+ (R03443, EC 1.2.1.38). Catalysed by N-acetyl-gamma-glutamyl-phosphate reductase: argC (KBP30_32300).
4. N-Acetyl-L-glutamate 5-semialdehyde => N-Acetylornithine. N-Acetylornithine + 2-Oxoglutarate <=> N-Acetyl-L-glutamate 5-semialdehyde + L-Glutamate (R02283, EC 2.6.1.11). Catalysed by acetylornithine/N-succinyldiaminopimelate aminotransferase: KBP30_32315.
5. N-Acetylornithine => L-Ornithine. N-Acetylornithine + H2O <=> Acetate + L-Ornithine (R00669, EC 3.5.1.16). Catalysed by acetylornithine deacetylase: argE (KBP30_09465).

[Further reactions]
N-Acetyl-L-citrulline => L-Citrulline. N-Acetyl-L-citrulline + H2O <=> Acetate + L-Citrulline (R09107, EC 3.5.1.16). Catalysed by acetylornithine deacetylase: argE.
LysW-L-glutamyl 5-phosphate => LysW-L-glutamate 5-semialdehyde. LysW-L-glutamyl 5-phosphate + NADPH + H+ <=> LysW-L-glutamate 5-semialdehyde + NADP+ + Orthophosphate (R10931, EC 1.2.1.106). Catalysed by [amino group carrier protein]-6-phospho-L-2-aminoadipate/5-phospho-L-glutamate reductase: argC (KBP30_09685).
L-Glutamate <=> Ammonia. L-Glutamate + NAD+ + H2O <=> 2-Oxoglutarate + Ammonia + NADH + H+ (R00243, EC 1.4.1.2, 1.4.1.3). Catalysed by glutamate dehydrogenase (NAD(P)+): KBP30_09670; glutamate dehydrogenase: KBP30_24640.
L-Glutamate <=> Ammonia. L-Glutamate + NADP+ + H2O <=> 2-Oxoglutarate + Ammonia + NADPH + H+ (R00248, EC 1.4.1.3). Catalysed by glutamate dehydrogenase (NAD(P)+): KBP30_09670.
L-Glutamine => Ammonia. L-Glutamine + H2O <=> L-Glutamate + Ammonia (R00256, EC 3.5.1.2, 6.3.5.5). Catalysed by glutaminase: KBP30_36490; carbamoyl-phosphate synthase large subunit: carB; carbamoyl-phosphate synthase small subunit: carA; phosphoribosylformylglycinamidine synthase subunit PurQ / glutaminase: purQ (KBP30_20005).
Urea => Ammonia + HCO3-. Urea + 2 H2O <=> HCO3- + 2 Ammonia (R13420, EC 3.5.1.5). Catalysed by urease subunit gamma/beta: ureA (KBP30_13305).
2-Oxoglutarate => L-Glutamate. L-Alanine + 2-Oxoglutarate <=> Pyruvate + L-Glutamate (R00258, EC 2.6.1.2). Catalysed by alanine-synthesizing transaminase: KBP30_10095, KBP30_16185.
2-Oxoglutarate => L-Glutamate. L-Aspartate + 2-Oxoglutarate <=> Oxaloacetate + L-Glutamate (R00355, EC 2.6.1.1). Catalysed by aspartate aminotransferase: KBP30_09645, KBP30_17615.

This pathway is Arginine biosynthesis - Streptomyces sp. Go40/10.
KEGG pathway stgo00220
Class: Metabolism > Amino acid metabolism

[Modules complete in this genome]
Ornithine biosynthesis, glutamate => ornithine (M00028)
Arginine biosynthesis, ornithine => arginine (M00844)
Ornithine-ammonia cycle (M00978)
